Nucleotide excision repair - Serratia sp. FS14
KEGG pathway serf03420
Organism: Serratia sp. FS14 (Prokaryotes > Bacteria > Enterobacteria > Serratia)
Projected from a reference pathway through KEGG orthologs, so not all of it need apply to this organism.
Class: Genetic Information Processing > Replication and repair

Nucleotide excision repair (NER) is a mechanism to recognize and repair bulky DNA damage caused by compounds, environmental carcinogens, and exposure to UV-light. In humans hereditary defects in the NER pathway are linked to at least three diseases: xeroderma pigmentosum (XP), Cockayne syndrome (CS), and trichothiodystrophy (TTD). The repair of damaged DNA involves at least 30 polypeptides within two different sub-pathways of NER known as transcription-coupled repair (TCR-NER) and global genome repair (GGR-NER). TCR refers to the expedited repair of lesions located in the actively transcribed strand of genes by RNA polymerase II (RNAP II). In GGR-NER the first step of damage recognition involves XPC-hHR23B complex together with XPE complex (in prokaryotes, uvrAB complex). The following steps of GGR-NER and TCR-NER are similar.

Genes
* L085_18660: transcription-repair coupling factor [K03723; EC 5.6.2.4]
* uvrA (L085_06175): excinuclease ABC subunit A [K03701]
* L085_22010: excinuclease ABC subunit B [K03702]
* uvrC (L085_19475): excinuclease ABC subunit C [K03703]
* uvrD (L085_05350): DNA-dependent helicase II [K03657; EC 5.6.2.4]
* L085_22850: hypothetical protein [K03657; EC 5.6.2.4]
* L085_04310: DNA polymerase I [K02335; EC 2.7.7.7]
* ligA (L085_10910): NAD-dependent DNA ligase LigA [K01972; EC 6.5.1.2]

Related pathways
* RNA polymerase
